One subsystem of Path2Models BMID000000140886, a genome-scale metabolic model of Salmonella typhimurium (strain D23580): 43 reactions and 14 genes.
The model assigns no subsystems; reactions are grouped by the KEGG pathway of their KEGG reaction, so a group may be only a fragment of its pathway. Arrows are two-way because the pipeline did not curate directions.

reaction | equation | compartment | EC | gene rule | PMID
R07765 | H(+) + NADH(2-) + (2E)-Octadecenoyl-[acp] <-> Octadecanoyl-[acyl-carrier protein] + NAD(+) | intracellular | 1.3.1.93 | STMMW_16961 | -
Hexadecanoyl-[acyl-carrier protein]:malonyl-CoA C-acyltransferase(decarboxylating, oxoacyl- and enoyl-reducing) | H(+) + NADH(2-) + trans-Hexadec-2-enoyl-[acp] <-> NAD(+) + palmitoyl-[acyl-carrier protein] | intracellular | 1.3.1.9, 2.3.1.86 | STMMW_16961 | -
R07762 | CO(2) + 3-Oxostearoyl-[acp] + holo-[acyl-carrier protein] <-> carboxyacetyl-[acyl-carrier protein] + palmitoyl-[acyl-carrier protein] | intracellular | 2.3.1.179, 2.3.1.199, 2.3.1.41 | STMMW_12061 or STMMW_24001 | -
Hexadecanoyl-[acyl-carrier protein:malonyl-CoA C-acyltransferase(decarboxylating, oxoacyl- and enoyl-reducing and thioester-hydrolysing) | H(+) + trans-Hexadec-2-enoyl-[acp] + NADPH <-> NADP(+) + palmitoyl-[acyl-carrier protein] | intracellular | 1.3.1.10, 2.3.1.85 | STMMW_16961 | -
R07763 | H(+) + 3-Oxostearoyl-[acp] + NADPH <-> 3-Hydroxyoctadecanoyl-[acp] + NADP(+) | intracellular | 1.1.1.100 | STMMW_12041 | -
R07764 | H2O + (2E)-Octadecenoyl-[acp] <-> 3-Hydroxyoctadecanoyl-[acp] | intracellular | 4.2.1.134 | STMMW_02331 | -
(3R)-3-Hydroxypalmitoyl-[acyl-carrier-protein]:NADP+ oxidoreductase | H(+) + 3-oxopalmitoyl-[acyl-carrier protein] + NADPH <-> (3R)-3-Hydroxypalmitoyl-[acyl-carrier protein] + NADP(+) | intracellular | 1.1.1.100, 2.3.1.85, 2.3.1.86 | STMMW_12041 | -
(3R)-3-Hydroxypalmitoyl-[acyl-carrier-protein] hydro-lyase | H2O + trans-Hexadec-2-enoyl-[acp] <-> (3R)-3-Hydroxypalmitoyl-[acyl-carrier protein] | intracellular | 2.3.1.85, 2.3.1.86, 4.2.1.59, 4.2.1.61 | STMMW_02331 or STMMW_10801 | -
(3R)-3-Hydroxytetradecanoyl-[acyl-carrier-protein]:NADP+ oxidoreductase | H(+) + 3-Oxotetradecanoyl-[acp] + NADPH <-> (3R)-3-Hydroxytetradecanoyl-[acyl-carrier protein] + NADP(+) | intracellular | 1.1.1.100, 2.3.1.85, 2.3.1.86 | STMMW_12041 | -
(3R)-3-Hydroxypalmitoyl-[acyl-carrier-protein] hydro-lyase | H2O + trans-Tetradec-2-enoyl-[acp] <-> (3R)-3-Hydroxytetradecanoyl-[acyl-carrier protein] | intracellular | 2.3.1.85, 2.3.1.86, 4.2.1.59, 4.2.1.61 | STMMW_02331 or STMMW_10801 | -
(3R)-3-Hydroxydodecanoyl-[acyl-carrier-protein]:NADP+ oxidoreductase | H(+) + 3-Oxododecanoyl-[acp] + NADPH <-> (R)-3-Hydroxydodecanoyl-[acp] + NADP(+) | intracellular | 1.1.1.100, 2.3.1.85, 2.3.1.86 | STMMW_12041 | -
(3R)-3-Hydroxybutanoyl-[acyl-carrier-protein] hydro-lyase | H2O + trans-Dodec-2-enoyl-[acp] <-> (R)-3-Hydroxydodecanoyl-[acp] | intracellular | 2.3.1.85, 2.3.1.86, 4.2.1.58, 4.2.1.59, 4.2.1.60, 4.2.1.61 | STMMW_02331 or STMMW_10801 | -
(3R)-3-Hydroxydecanoyl-[acyl-carrier-protein]:NADP+ oxidoreductase | H(+) + 3-Oxodecanoyl-[acp] + NADPH <-> (3R)-3-Hydroxydecanoyl-[acyl-carrier protein] + NADP(+) | intracellular | 1.1.1.100, 2.3.1.85, 2.3.1.86 | STMMW_12041 | -
(3R)-3-Hydroxybutanoyl-[acyl-carrier-protein] hydro-lyase | H2O + trans-Dec-2-enoyl-[acp] <-> (3R)-3-Hydroxydecanoyl-[acyl-carrier protein] | intracellular | 2.3.1.85, 2.3.1.86, 4.2.1.58, 4.2.1.59, 4.2.1.60, 4.2.1.61 | STMMW_02331 or STMMW_10801 | -
(3R)-3-Hydroxyoctanoyl-[acyl-carrier-protein]:NADP+ oxidoreductase | H(+) + 3-Oxooctanoyl-[acp] + NADPH <-> (3R)-3-Hydroxyoctanoyl-[acyl-carrier protein] + NADP(+) | intracellular | 1.1.1.100, 2.3.1.85, 2.3.1.86 | STMMW_12041 | -
(3R)-3-Hydroxybutanoyl-[acyl-carrier-protein] hydro-lyase | H2O + trans-Oct-2-enoyl-[acp] <-> (3R)-3-Hydroxyoctanoyl-[acyl-carrier protein] | intracellular | 2.3.1.85, 2.3.1.86, 4.2.1.58, 4.2.1.59, 4.2.1.61 | STMMW_02331 or STMMW_10801 | -
(3R)-3-Hydroxyhexanoyl-[acyl-carrier-protein]:NADP+ oxidoreductase | H(+) + 3-Oxohexanoyl-[acp] + NADPH <-> (R)-3-Hydroxyhexanoyl-[acp] + NADP(+) | intracellular | 1.1.1.100, 2.3.1.85, 2.3.1.86 | STMMW_12041 | -
(3R)-3-Hydroxybutanoyl-[acyl-carrier-protein] hydro-lyase | H2O + trans-Hex-2-enoyl-[acp] <-> (R)-3-Hydroxyhexanoyl-[acp] | intracellular | 2.3.1.85, 2.3.1.86, 4.2.1.58, 4.2.1.59 | STMMW_02331 or STMMW_10801 | -
(3R)-3-Hydroxybutanoyl-[acyl-carrier protein]:NADP+ oxidoreductase | H(+) + acetoacetyl-[acyl-carrier protein] + NADPH <-> NADP(+) + (3R)-3-Hydroxybutanoyl-[acyl-carrier protein] | intracellular | 1.1.1.100, 2.3.1.85, 2.3.1.86 | STMMW_12041 | -
(3R)-3-Hydroxybutanoyl-[acyl-carrier-protein] hydro-lyase | H2O + But-2-enoyl-[acyl-carrier protein] <-> (3R)-3-Hydroxybutanoyl-[acyl-carrier protein] | intracellular | 4.2.1.58, 4.2.1.59 | STMMW_02331 or STMMW_10801 | -
Tetradecanoyl-[acyl-carrier protein]:malonyl-CoA C-acyltransferase(decarboxylating, oxoacyl- and enoyl-reducing and thioester-hydrolysing) | H(+) + trans-Tetradec-2-enoyl-[acp] + NADPH <-> NADP(+) + myristoyl-[acyl-carrier protein] | intracellular | 1.3.1.10, 2.3.1.85 | STMMW_16961 | -
Tetradecanoyl-[acyl-carrier protein]:malonyl-[acyl-carrier-protein] C-acyltransferase (decarboxylating) | CO(2) + 3-oxopalmitoyl-[acyl-carrier protein] + holo-[acyl-carrier protein] <-> carboxyacetyl-[acyl-carrier protein] + myristoyl-[acyl-carrier protein] | intracellular | 2.3.1.179, 2.3.1.180, 2.3.1.41, 2.3.1.85, 2.3.1.86 | STMMW_12061 or STMMW_24001 | -
Acyl-[acyl-carrier-protein]:malonyl-[acyl-carrier-protein] C-acyltransferase (decarboxylating) | acetyl-[acyl-carrier protein] + carboxyacetyl-[acyl-carrier protein] <-> acetoacetyl-[acyl-carrier protein] + CO(2) + holo-[acyl-carrier protein] | intracellular | 2.3.1.179, 2.3.1.180, 2.3.1.41, 2.3.1.85, 2.3.1.86 | STMMW_12021 or STMMW_24001 or STMMW_12061 | -
acetyl-CoA:[acyl-carrier-protein] S-acetyltransferase | CoA + acetyl-[acyl-carrier protein] <-> acetyl-CoA(4-) + holo-[acyl-carrier protein] | intracellular | 2.3.1.179, 2.3.1.180, 2.3.1.38, 2.3.1.41, 2.3.1.85, 2.3.1.86 | STMMW_12021 | -
dodecanoyl-[acyl-carrier-protein]:malonyl-[acyl-carrier-protein] C-acyltransferase (decarboxylating) | CO(2) + 3-Oxotetradecanoyl-[acp] + holo-[acyl-carrier protein] <-> carboxyacetyl-[acyl-carrier protein] + a dodecanoyl-[acp] | intracellular | 2.3.1.179, 2.3.1.180, 2.3.1.41, 2.3.1.85, 2.3.1.86 | STMMW_12061 or STMMW_24001 | -
Dodecanoyl-[acyl-carrier protein]:malonyl-CoA C-acyltransferase(decarboxylating, oxoacyl- and enoyl-reducing) | H(+) + NADH(2-) + trans-Dodec-2-enoyl-[acp] <-> a dodecanoyl-[acp] + NAD(+) | intracellular | 1.3.1.9, 2.3.1.86 | STMMW_16961 | -
Dodecanoyl-[acyl-carrier protein]: malonyl-CoA C-acyltransferase(decarboxylating, oxoacyl- and enoyl-reducing and thioester-hydrolysing) | H(+) + trans-Dodec-2-enoyl-[acp] + NADPH <-> NADP(+) + a dodecanoyl-[acp] | intracellular | 1.3.1.10, 2.3.1.85 | STMMW_16961 | -
Decanoyl-[acyl-carrier protein]:malonyl-CoA C-acyltransferase(decarboxylating, oxoacyl- and enoyl-reducing and thioester-hydrolysing) | H(+) + trans-Dec-2-enoyl-[acp] + NADPH <-> decanoyl-[acyl-carrier protein] + NADP(+) | intracellular | 1.3.1.10, 2.3.1.85 | STMMW_16961 | -
Decanoyl-[acyl-carrier protein]:malonyl-[acyl-carrier-protein] C-acyltransferase (decarboxylating) | CO(2) + 3-Oxododecanoyl-[acp] + holo-[acyl-carrier protein] <-> decanoyl-[acyl-carrier protein] + carboxyacetyl-[acyl-carrier protein] | intracellular | 2.3.1.179, 2.3.1.180, 2.3.1.41, 2.3.1.85, 2.3.1.86 | STMMW_12061 or STMMW_24001 | -
Decanoyl-[acyl-carrier protein]:malonyl-CoA C-acyltransferase(decarboxylating, oxoacyl- and enoyl-reducing) | H(+) + NADH(2-) + trans-Dec-2-enoyl-[acp] <-> decanoyl-[acyl-carrier protein] + NAD(+) | intracellular | 1.3.1.9, 2.3.1.86 | STMMW_16961 | -
Tetradecanoyl-[acyl-carrier protein]:malonyl-CoA C-acyltransferase(decarboxylating, oxoacyl- and enoyl-reducing) | H(+) + NADH(2-) + trans-Tetradec-2-enoyl-[acp] <-> myristoyl-[acyl-carrier protein] + NAD(+) | intracellular | 1.3.1.9, 2.3.1.86 | STMMW_16961 | -
Octanoyl-[acyl-carrier protein]:malonyl-CoA C-acyltransferase(decarboxylating, oxoacyl- and enoyl-reducing) | H(+) + NADH(2-) + trans-Oct-2-enoyl-[acp] <-> NAD(+) + octanoyl-[acyl-carrier protein] | intracellular | 1.3.1.9, 2.3.1.86 | STMMW_16961 | -
Hexanoyl-[acyl-carrier protein]:malonyl-CoA C-acyltransferase(decarboxylating, oxoacyl- and enoyl-reducing) | H(+) + NADH(2-) + trans-Hex-2-enoyl-[acp] <-> Hexanoyl-[acp] + NAD(+) | intracellular | 1.3.1.9, 2.3.1.86 | STMMW_16961 | -
hexanoyl-[acyl-carrier protein]:malonyl-[acyl-carrier-protein] C-acyltransferase (decarboxylating) | CO(2) + 3-Oxooctanoyl-[acp] + holo-[acyl-carrier protein] <-> carboxyacetyl-[acyl-carrier protein] + Hexanoyl-[acp] | intracellular | 2.3.1.179, 2.3.1.180, 2.3.1.41, 2.3.1.85, 2.3.1.86 | STMMW_12061 or STMMW_24001 | -
Hexanoyl-[acyl-carrier protein]:oxoacyl- and enoyl-reducing and thioester-hydrolysing) | H(+) + trans-Hex-2-enoyl-[acp] + NADPH <-> Hexanoyl-[acp] + NADP(+) | intracellular | 1.3.1.10, 2.3.1.85 | STMMW_16961 | -
Octanoyl-[acyl-carrier protein]:malonyl-CoA C-acyltransferase(decarboxylating, oxoacyl- and enoyl-reducing and thioester-hydrolysing) | H(+) + trans-Oct-2-enoyl-[acp] + NADPH <-> NADP(+) + octanoyl-[acyl-carrier protein] | intracellular | 1.3.1.10, 2.3.1.85 | STMMW_16961 | -
Butyryl-[acyl-carrier protein]:malonyl-CoA C-acyltransferase(decarboxylating, oxoacyl- and enoyl-reducing and thioester-hydrolysing) | H(+) + But-2-enoyl-[acyl-carrier protein] + NADPH <-> Butyryl-[acp] + NADP(+) | intracellular | 1.3.1.10 | STMMW_16961 | -
butyryl-[acyl-carrier protein]:malonyl-[acyl-carrier-protein] C-acyltransferase (decarboxylating) | CO(2) + 3-Oxohexanoyl-[acp] + holo-[acyl-carrier protein] <-> carboxyacetyl-[acyl-carrier protein] + Butyryl-[acp] | intracellular | 2.3.1.179, 2.3.1.180, 2.3.1.41, 2.3.1.85, 2.3.1.86 | STMMW_12061 or STMMW_24001 | -
Butyryl-[acyl-carrier protein]:malonyl-CoA C-acyltransferase(decarboxylating, oxoacyl- and enoyl-reducing) | H(+) + NADH(2-) + But-2-enoyl-[acyl-carrier protein] <-> Butyryl-[acp] + NAD(+) | intracellular | 1.3.1.9, 2.3.1.86 | STMMW_16961 | -
Octanoyl-[acyl-carrier protein]:malonyl-[acyl-carrier-protein] C-acyltransferase (decarboxylating) | CO(2) + 3-Oxodecanoyl-[acp] + holo-[acyl-carrier protein] <-> carboxyacetyl-[acyl-carrier protein] + octanoyl-[acyl-carrier protein] | intracellular | 2.3.1.179, 2.3.1.180, 2.3.1.41, 2.3.1.85, 2.3.1.86 | STMMW_12061 or STMMW_24001 | -
Malonyl-CoA:[acyl-carrier-protein] S-malonyltransferase | CoA + carboxyacetyl-[acyl-carrier protein] <-> malonyl-CoA(5-) + holo-[acyl-carrier protein] | intracellular | 2.3.1.0, 2.3.1.39, 2.3.1.85, 2.3.1.86 | STMMW_12031 | -
Acetyl-CoA:carbon-dioxide ligase (ADP-forming) | H(+) + malonyl-CoA(5-) + ADP + phosphate <-> acetyl-CoA(4-) + ATP + bicarbonate | intracellular | 6.4.1.2 | STMMW_02381 or STMMW_23881 or STMMW_33771 or STMMW_33781 | -
Palmitate:CoA ligase (AMP-forming) | diphosphate(3-) + AMP + palmitoyl-CoA <-> palmitate + CoA + ATP | intracellular | 6.2.1.12, 6.2.1.3 | STMMW_18101 or MetaCyc_GH9O_1395_MONOMER | -

Genes: STMMW_16961, STMMW_02331, STMMW_12061, STMMW_24001, STMMW_12041, STMMW_12021, STMMW_10801, STMMW_12031, STMMW_18101, MetaCyc_GH9O_1395_MONOMER, STMMW_02381, STMMW_23881, STMMW_33771, STMMW_33781

Subsystem: Fatty acid biosynthesis